One subsystem of reduced_model_S33 (LewisLabUCSD/iCHO3K), a genome-scale metabolic model of an organism or community that the file does not name: 1426 reactions and 131 genes (part 3 of 9).

reaction | equation | compartment | EC | gene rule | PMID
carnitine O-stearoyl transferase | coenzyme a + stearoylcarnitine -> l-carnitine + stearoyl-coa (n-c18:0coa) | mitochondrion | - | Cpt2 | -
transport of Octadecenoyl-CoA into mitochondrial matrix | l-carnitine + octadecenoyl-coa (n-c18:1coa) <-> coenzyme a + octadecenoyl carnitine | cytosol | - | Cpt1c or Cpt1b or Cpt1a | -
C181 transport into the mitochondria | octadecenoyl carnitine [cytosol] -> octadecenoyl carnitine [mitochondrion] | several | - | Slc25a20 | -
transport of Octadecenoyl-CoA into mitochondrial matrix | coenzyme a + octadecenoyl carnitine -> l-carnitine + octadecenoyl-coa (n-c18:1coa) | mitochondrion | - | Cpt2 | -
Beta oxidation fatty acid | h2o + coenzyme a + nicotinamide adenine dinucleotide + flavin adenine dinucleotide oxidized + octadecenoyl-coa (n-c18:1coa) -> acetyl-coa + proton + nicotinamide adenine dinucleotide - reduced + flavin adenine dinucleotide reduced + 7z-hexadecenoyl coenzyme a | mitochondrion | - | (Acadl or Acadvl) and Hadha and Hadhb | -
Long-Chain-Acyl Coenzyme A Dehydrogenase | flavin adenine dinucleotide oxidized + octadecenoyl-coa (n-c18:1coa) -> flavin adenine dinucleotide reduced + (2E,9Z)-octadecadienoyl-CoA(4-) | mitochondrion | - | Acadl or Acad9 | -
Carnitine O-Palmitoyltransferase | l-carnitine + 13z-octadecenoyl coenzyme a <-> coenzyme a + octadecenoyl carnitine | cytosol | - | Cpt1a or Cpt1c or Cpt1b | -
carnitine C20:4 transferase | c20:4-coa + l-carnitine <-> coenzyme a + c20:4 carnitine | cytosol | - | Cpt1c or Cpt1b or Cpt1a | -
arachidonic acid transport into the mitochondria | c20:4 carnitine [cytosol] -> c20:4 carnitine [mitochondrion] | several | - | Slc25a20 | -
arachidonic acid transport into the mitochondria | coenzyme a + c20:4 carnitine -> c20:4-coa + l-carnitine | mitochondrion | - | Cpt2 | -
carnitine C22:6 transferase | cervonyl coenzyme a + l-carnitine <-> coenzyme a + cervonyl carnitine | cytosol | - | Cpt1c or Cpt1b or Cpt1a | -
C226 transport into the mitochondria | cervonyl carnitine [cytosol] -> cervonyl carnitine [mitochondrion] | several | - | Slc25a20 | -
C226 transport into the mitochondria | coenzyme a + cervonyl carnitine -> l-carnitine + cervonyl coenzyme a | mitochondrion | - | Cpt2 | -
acyl-CoA dehydrogenase (n-3,C22:6) | flavin adenine dinucleotide oxidized + cervonyl coenzyme a -> flavin adenine dinucleotide reduced + (2E,4Z,7Z,10Z,13Z,16Z,19Z)-docosaheptaenoyl-coenzyme A | mitochondrion | - | Acadvl | -
3-hydroxyacyl-CoA dehydratase (n-3,C22:6) | h2o + (2E,4Z,7Z,10Z,13Z,16Z,19Z)-docosaheptaenoyl-coenzyme A <-> 3(s)-hydroxy-docosa-7,10,13,16-all-cis-tetraenoyl-coa | mitochondrion | - | Hadha | -
3-hydroxyacyl-CoA dehydrogenase (n-3,C22:6) | nicotinamide adenine dinucleotide + 3(s)-hydroxy-docosa-7,10,13,16-all-cis-tetraenoyl-coa -> proton + nicotinamide adenine dinucleotide - reduced + (7Z,10Z,13Z,16Z)-3-oxodocosatetraenoyl-CoA(4-) | mitochondrion | - | Hadha | -
acetyl-CoA C-acyltransferase (n-3,C22:6) | coenzyme a + (7Z,10Z,13Z,16Z)-3-oxodocosatetraenoyl-CoA(4-) -> acetyl-coa + timnodonyl coenzyme a | mitochondrion | - | Acaa2 or Hadhb | -
acyl-coenzyme A thioesterase (n-C22:6CoA) | h2o + cervonyl coenzyme a -> coenzyme a + proton + cervonic acid, c22:6 n-3 | mitochondrion | - | Acot7 or Acot11 or Acot13 or Acot12 or Them4 | -
Beta Oxidation of Long Chain Fatty Acid | 10 h2o + 10 coenzyme a + 10 nicotinamide adenine dinucleotide + 4 flavin adenine dinucleotide oxidized + cervonyl coenzyme a -> 11 acetyl-coa + 10 proton + 10 nicotinamide adenine dinucleotide - reduced + 4 flavin adenine dinucleotide reduced | mitochondrion | - | Acads or Acadm | -
Fatty Acid Beta Oxidation (C22:6->C22:7), Mitochondrial | flavin adenine dinucleotide oxidized + cervonyl coenzyme a -> flavin adenine dinucleotide reduced + 2,4,7,10,13,16,19-docosaheptenoyl coenzyme a | mitochondrion | - | Acadvl | -
Fatty Acid Beta Oxidation (C22:7->C22:6), Mitochondrial | proton + nicotinamide adenine dinucleotide phosphate - reduced + 2,4,7,10,13,16,19-docosaheptenoyl coenzyme a -> nicotinamide adenine dinucleotide phosphate + 3,7,10,13,16,19-docosahexenoyl coenzyme a | mitochondrion | - | Decr1 | -
Isomerization (C22:6), Mitochondrial | 3,7,10,13,16,19-docosahexenoyl coenzyme a -> (2E,7Z,10Z,13Z,16Z,19Z)-docosahexaenoyl-coenzyme A | mitochondrion | - | Eci1 | -
Fatty Acid Beta Oxidation (C22:6->C20:5), Mitochondrial | h2o + coenzyme a + nicotinamide adenine dinucleotide + (2E,7Z,10Z,13Z,16Z,19Z)-docosahexaenoyl-coenzyme A -> acetyl-coa + proton + nicotinamide adenine dinucleotide - reduced + (5Z,8Z,11Z,14Z,17Z)-icosapentaenoyl-CoA(4-) | mitochondrion | - | Acadvl and Hadha and Hadhb | -
Hydrolysis of 5, 8, 11, 14, 17-Eicosapentenoylcoa to 5, 8, 11, 14, 17-Eicosapentenoic Acid | h2o + (5Z,8Z,11Z,14Z,17Z)-icosapentaenoyl-CoA(4-) -> coenzyme a + proton + 5,8,11,14,17-eicosapentenoic acid | mitochondrion | - | LOC100753522 or Acot7 or LOC100761464 or Acot13 | -
Fatty Acid Beta Oxidation (C20:5->C18:5), Mitochondrial | h2o + coenzyme a + nicotinamide adenine dinucleotide + flavin adenine dinucleotide oxidized + (5Z,8Z,11Z,14Z,17Z)-icosapentaenoyl-CoA(4-) -> acetyl-coa + proton + nicotinamide adenine dinucleotide - reduced + flavin adenine dinucleotide reduced + (3z,6z,9z,12z,15z)-octadecapentaenoyl-coa (c18:5 fatty acyl-coa, derived from c20:5) | mitochondrion | - | Acadvl and Hadha and Hadhb | -
carnitine O-palmitoyltransferase | l-carnitine + clupanodonyl coa <-> coenzyme a + clupanodonyl carnitine | cytosol | - | Cpt1c or Cpt1b or Cpt1a | -
transport into the mitochondria (carnitine) | clupanodonyl carnitine [cytosol] -> clupanodonyl carnitine [mitochondrion] | several | - | Slc25a20 | -
carnitine transferase | coenzyme a + clupanodonyl carnitine -> l-carnitine + clupanodonyl coa | mitochondrion | - | Cpt2 | -
acyl-CoA dehydrogenase (n-3,C22:5) | flavin adenine dinucleotide oxidized + clupanodonyl coa -> flavin adenine dinucleotide reduced + 2-trans-7,10,13,16,19-all-cis-docosahexaenoyl-coa | mitochondrion | - | Acadvl | -
3-hydroxyacyl-CoA dehydratase (n-3,C22:5) | h2o + 2-trans-7,10,13,16,19-all-cis-docosahexaenoyl-coa <-> 3(s)-hydroxy-docosa-7,10,13,16,19-all-cis-pentaenoyl-coa | mitochondrion | - | Hadha | -
3-hydroxyacyl-CoA dehydrogenase (n-3,C22:5) | nicotinamide adenine dinucleotide + 3(s)-hydroxy-docosa-7,10,13,16,19-all-cis-pentaenoyl-coa -> proton + nicotinamide adenine dinucleotide - reduced + 3-oxo-docosa-7,10,13,16,19-all-cis-pentaenoyl-coa | mitochondrion | - | Hadha | -
acetyl-CoA C-acyltransferase (n-3,C22:5) | coenzyme a + 3-oxo-docosa-7,10,13,16,19-all-cis-pentaenoyl-coa -> acetyl-coa + timnodonyl coenzyme a | mitochondrion | - | Acaa2 or Hadhb | -
Enoyl Coenzyme A Hydratase | 10 h2o + 10 coenzyme a + 10 nicotinamide adenine dinucleotide + 5 flavin adenine dinucleotide oxidized + clupanodonyl coa -> 11 acetyl-coa + 10 proton + 10 nicotinamide adenine dinucleotide - reduced + 5 flavin adenine dinucleotide reduced | mitochondrion | - | Hsd17b10 or Acadvl or Acadl or Acadm or Echs1 or Hadhb or Acaa2 or Acad9 | -
carnitine O-palmitoyltransferase | l-carnitine + dihomo-gamma-linolenyl coenzyme a <-> coenzyme a + O-dihomo-gamma-linolenyl-L-carnitine | cytosol | - | Cpt1c or Cpt1b or Cpt1a | -
transport into the mitochondria (carnitine) | O-dihomo-gamma-linolenyl-L-carnitine [cytosol] -> O-dihomo-gamma-linolenyl-L-carnitine [mitochondrion] | several | - | Slc25a20 | -
carnitine fatty-acyl transferase (Dihomo-gamma-linolenyl carnitine) | coenzyme a + O-dihomo-gamma-linolenyl-L-carnitine -> l-carnitine + dihomo-gamma-linolenyl coenzyme a | mitochondrion | - | Cpt2 | -
Beta oxidation of fatty acid | h2o + coenzyme a + nicotinamide adenine dinucleotide + flavin adenine dinucleotide oxidized + dihomo-gamma-linolenyl coenzyme a -> acetyl-coa + proton + nicotinamide adenine dinucleotide - reduced + flavin adenine dinucleotide reduced + gamma-linolenoyl-coa | mitochondrion | - | (Acadvl or Acadl) and Hadha and Hadhb | -
acyl-CoA dehydrogenase (n-6,C20:3) | flavin adenine dinucleotide oxidized + dihomo-gamma-linolenyl coenzyme a -> flavin adenine dinucleotide reduced + (2E,8Z,11Z,14Z)-icosatetraenoyl-CoA(4-) | mitochondrion | - | Acadl or Acadvl or Acad9 | -
carnitine O-palmitoyltransferase | l-carnitine + 4,8 dimethylnonanoyl-coa <-> coenzyme a + 4,8 dimethylnonanoyl carnitine | cytosol | - | Cpt1c or Cpt1b or Cpt1a | -
4,8 dimethylnonanoyl crn transport | 4,8 dimethylnonanoyl carnitine [cytosol] -> 4,8 dimethylnonanoyl carnitine [mitochondrion] | several | - | Slc25a20 | -
carnitine fatty-acyl transferase (4,8 dimethylnonanoyl carnitine) | coenzyme a + 4,8 dimethylnonanoyl carnitine -> l-carnitine + 4,8 dimethylnonanoyl-coa | mitochondrion | - | Cpt2 | -
alpha-Methylacyl-CoA racemase (dimethyl-nonanoyl-CoA) | 4,8 dimethylnonanoyl-coa <-> 4(s),8-dimethyl-nonanoyl-coa | mitochondrion | - | LOC100758278 | -
acyl-CoA dehydrogenase (dimethyl-nonanoyl-CoA) | flavin adenine dinucleotide oxidized + 4(s),8-dimethyl-nonanoyl-coa -> flavin adenine dinucleotide reduced + 4(r),8-dimethyl-trans-2-nonenoyl coenzyme a | mitochondrion | - | Acadl or Acadvl or Acad9 | -
3-hydroxyacyl-CoA dehydratase (dimethyl-nonanoyl-CoA) | h2o + 4(r),8-dimethyl-trans-2-nonenoyl coenzyme a <-> 3(s)-hydroxy-4(r),8-dimethyl-nonanoyl-coa | mitochondrion | - | Hadha | -
3-hydroxyacyl-CoA dehydrogenase (dimethyl-nonanoyl-CoA) | nicotinamide adenine dinucleotide + 3(s)-hydroxy-4(r),8-dimethyl-nonanoyl-coa -> proton + nicotinamide adenine dinucleotide - reduced + 3-oxo-4(r),8-dimethyl-nonanoyl-coa | mitochondrion | - | Hadha | -
acetyl-CoA C-acyltransferase (dimethyl-nonanoyl-CoA) | coenzyme a + 3-oxo-4(r),8-dimethyl-nonanoyl-coa -> acetyl-coa + 2,6 dimethylheptanoyl-coa | mitochondrion | - | Acaa2 or Hadhb | -
alpha-Methylacyl-CoA racemase (dimethyl-heptanoyl-CoA) | 2,6 dimethylheptanoyl-coa <-> 2(s),6-dimethyl-heptanoyl-coa | mitochondrion | - | LOC100758278 | -
acyl-CoA dehydrogenase (dimethyl-heptanoyl-CoA) | flavin adenine dinucleotide oxidized + 2(s),6-dimethyl-heptanoyl-coa -> flavin adenine dinucleotide reduced + 2,6-dimethyl-trans-2-heptenoyl coenzyme a | mitochondrion | - | Acadl or Acadvl or Acad9 | -
3-hydroxyacyl-CoA dehydratase (dimethyl-heptanoyl-CoA) | h2o + 2,6-dimethyl-trans-2-heptenoyl coenzyme a <-> 3(s)-hydroxy-2(s),6-dimethyl-heptanoyl-coa | mitochondrion | - | Hadha | -
3-hydroxyacyl-CoA dehydrogenase (dimethyl-heptanoyl-CoA) | nicotinamide adenine dinucleotide + 3(s)-hydroxy-2(s),6-dimethyl-heptanoyl-coa -> proton + nicotinamide adenine dinucleotide - reduced + 3-oxo-(2s)-methylisocapryloyl-coa | mitochondrion | - | Hadha | -
acetyl-CoA C-acyltransferase (dimethyl-heptanoyl-CoA) | coenzyme a + 3-oxo-(2s)-methylisocapryloyl-coa -> propanoyl-coa + 4-methyl-pentanoyl-coa | mitochondrion | - | Scp2 or Scp2d1 | -
acyl-CoA dehydrogenase (methyl-pentanoyl-CoA) | flavin adenine dinucleotide oxidized + 4-methyl-pentanoyl-coa -> flavin adenine dinucleotide reduced + 4-methyl-trans-2-pentenoyl coenzyme a | mitochondrion | - | Acadl or Acadvl or Acad9 | -
3-hydroxyacyl-CoA dehydratase (methyl-pentanoyl-CoA) | h2o + 4-methyl-trans-2-pentenoyl coenzyme a <-> 3(s)-hydroxy-4-methyl-pentanoyl-coa | mitochondrion | - | Hadha | -
3-hydroxyacyl-CoA dehydrogenase (methyl-pentanoyl-CoA) | nicotinamide adenine dinucleotide + 3(s)-hydroxy-4-methyl-pentanoyl-coa -> proton + nicotinamide adenine dinucleotide - reduced + 3-oxo-4-methyl-pentanoyl-coa | mitochondrion | - | Hadha | -
acetyl-CoA C-acyltransferase (methyl-pentanoyl-CoA) | coenzyme a + 3-oxo-4-methyl-pentanoyl-coa -> acetyl-coa + isobutyryl-coa | mitochondrion | - | Acaa2 or Hadhb | -
RE3186M | flavin adenine dinucleotide oxidized + 4-methyl-pentanoyl coenzyme a <-> flavin adenine dinucleotide reduced + 4-methyl-trans-2-pentenoyl coenzyme a | mitochondrion | - | Acadm or Acadl or Acadsb or Acad11 | -
Enoyl Coenzyme A Hydratase | h2o + 4-methyl-trans-2-pentenoyl coenzyme a <-> 3(s)-hydroxy-4-methyl-pentanoyl coenzyme a | mitochondrion | - | Echs1 or Hadha or Ehhadh | -
3-Hydroxyacyl Coenzyme A Dehydrogenase | nicotinamide adenine dinucleotide + 3(s)-hydroxy-4-methyl-pentanoyl coenzyme a <-> proton + nicotinamide adenine dinucleotide - reduced + 3-oxo-4-methyl-pentanoyl coenzyme a | mitochondrion | - | Hadha or Ehhadh or Hadh or Hsd17b10 or Hadhb | -
Acetyl Coenzyme A C-Acyltransferase | coenzyme a + 3-oxo-(2s)-methylisocapryloyl coenzyme a <-> propanoyl-coa + 4-methyl-pentanoyl coenzyme a | mitochondrion | - | Scp2 | -
RE3185M | flavin adenine dinucleotide oxidized + 2(s),6-dimethyl-heptanoyl coenzyme a <-> flavin adenine dinucleotide reduced + 2,6-dimethyl-trans-2-heptenoyl coenzyme a | mitochondrion | - | Acadm or Acadl or Acadsb or Acad11 | -
Enoyl Coenzyme A Hydratase | h2o + 2,6-dimethyl-trans-2-heptenoyl coenzyme a <-> 3(s)-hydroxy-2(s),6-dimethyl-heptanoyl coenzyme a | mitochondrion | - | Echs1 or Hadha or Ehhadh | -
3-Hydroxyacyl Coenzyme A Dehydrogenase | nicotinamide adenine dinucleotide + 3(s)-hydroxy-2(s),6-dimethyl-heptanoyl coenzyme a <-> proton + nicotinamide adenine dinucleotide - reduced + 3-oxo-(2s)-methylisocapryloyl coenzyme a | mitochondrion | - | Hadha or Ehhadh or Hadh or Hsd17b10 or Hadhb | -
3-Hydroxyacyl Coenzyme A Dehydrogenase | nicotinamide adenine dinucleotide + 3(s)-hydroxy-4(r),8-dimethyl-nonanoyl coenzyme a <-> proton + nicotinamide adenine dinucleotide - reduced + 3-oxo-4(r),8-dimethyl-nonanoyl-coa | mitochondrion | - | Hadha or Ehhadh or Hadh or Hsd17b10 or Hadhb | -
RE3184M | flavin adenine dinucleotide oxidized + 4,8 dimethylnonanoyl-coa <-> flavin adenine dinucleotide reduced + 4(r),8-dimethyl-trans-2-nonenoyl coenzyme a | mitochondrion | - | Acadm or Acadl or Acadsb or Acad11 | -
Enoyl Coenzyme A Hydratase | h2o + 4(r),8-dimethyl-trans-2-nonenoyl coenzyme a <-> 3(s)-hydroxy-4(r),8-dimethyl-nonanoyl coenzyme a | mitochondrion | - | Echs1 or Hadha or Ehhadh | -
Beta oxidation of long chain fatty acid | h2o + coenzyme a + nicotinamide adenine dinucleotide + flavin adenine dinucleotide oxidized + 4,8 dimethylnonanoyl-coa -> acetyl-coa + proton + nicotinamide adenine dinucleotide - reduced + flavin adenine dinucleotide reduced + 2,6 dimethylheptanoyl-coa | mitochondrion | - | Acadm or Acadl or (Acadvl and Hadha and Hadhb and Decr1 and Eci1) or LOC100773350 or Eci2 | -
Medium-Chain Acyl Coenzyme A Dehydrogenase | flavin adenine dinucleotide oxidized + 4,8 dimethylnonanoyl-coa -> 2 proton + flavin adenine dinucleotide reduced + 4(r),8-dimethyl-trans-2-nonenoyl coenzyme a | mitochondrion | - | Acadl or Acadm | -
carnitine O-palmitoyltransferase | l-carnitine + eicosatetranoyl coenzyme a <-> coenzyme a + eicosatetranoyl carnitine | cytosol | - | Cpt1c or Cpt1b or Cpt1a | -
transport into the mitochondria (carnitine) | eicosatetranoyl carnitine [cytosol] -> eicosatetranoyl carnitine [mitochondrion] | several | - | Slc25a20 | -
carnitine fatty-acyl transferase (eicosatetranoyl carnitine) | coenzyme a + eicosatetranoyl carnitine -> l-carnitine + eicosatetranoyl coenzyme a | mitochondrion | - | Cpt2 | -
acyl-CoA dehydrogenase (n-3,C20:4) | flavin adenine dinucleotide oxidized + eicosatetranoyl coenzyme a -> flavin adenine dinucleotide reduced + eicosa-2e,8z,11z,14z,17z-pentaenoyl-coa | mitochondrion | - | Acadvl | -
3-hydroxyacyl-CoA dehydratase (n-3,C20:4) | h2o + eicosa-2e,8z,11z,14z,17z-pentaenoyl-coa <-> 3(s)-hydroxy-all-cis-8,11,14,17-eicosatetraenoyl-coa | mitochondrion | - | Hadha | -
3-hydroxyacyl-CoA dehydrogenase (n-3,C20:4) | nicotinamide adenine dinucleotide + 3(s)-hydroxy-all-cis-8,11,14,17-eicosatetraenoyl-coa -> proton + nicotinamide adenine dinucleotide - reduced + 3-oxo-eicosa-8,11,14,17-all-cis-tetraenoyl-coa | mitochondrion | - | Hadha | -
acetyl-CoA C-acyltransferase (n-3,C20:4) | coenzyme a + 3-oxo-eicosa-8,11,14,17-all-cis-tetraenoyl-coa -> acetyl-coa + stearidonyl coenzyme a | mitochondrion | - | Acaa2 or Hadhb | -
Beta Oxidation Fatty Acid | h2o + coenzyme a + nicotinamide adenine dinucleotide + flavin adenine dinucleotide oxidized + eicosatetranoyl coenzyme a -> acetyl-coa + proton + nicotinamide adenine dinucleotide - reduced + flavin adenine dinucleotide reduced + stearidonyl coenzyme a | mitochondrion | - | (Acadvl or Acadl) and Hadha and Hadhb | -
Enoyl Coenzyme A Hydratase | 9 h2o + 9 coenzyme a + 9 nicotinamide adenine dinucleotide + 5 flavin adenine dinucleotide oxidized + eicosatetranoyl coenzyme a -> 10 acetyl-coa + 9 proton + 9 nicotinamide adenine dinucleotide - reduced + 5 flavin adenine dinucleotide reduced | mitochondrion | - | Hsd17b10 or Acadvl or Acadl or Acadm or Echs1 or Hadhb or Acaa2 or Acad9 | -
Succ->C4Dcc | l-carnitine + succinyl coenzyme a <-> coenzyme a + succinyl carnitine | cytosol | - | Cpt1a or Cpt1b or Cpt1c | -
carnitine O-palmitoyltransferase | l-carnitine + hexacosanoyl coa n c260coa c47h82n7o17p3s <-> coenzyme a + hexacosanoyl carnitine | cytosol | - | Cpt1c or Cpt1b or Cpt1a | -
transport into the mitochondria (carnitine) | hexacosanoyl carnitine [cytosol] -> hexacosanoyl carnitine [mitochondrion] | several | - | Slc25a20 | -
carnitine transferase | coenzyme a + hexacosanoyl carnitine -> l-carnitine + hexacosanoyl-coa (n-c26:0coa) | mitochondrion | - | Cpt2 | -
Carnitine O-Palmitoyltransferase | coenzyme a + tridecanoylcarnitine <-> l-carnitine + tridecanoyl coenzyme a | cytosol | - | Cpt1a or Cpt1c or Cpt1b | -
Carnitine O-Palmitoyltransferase | coenzyme a + tetradecanoylcarnitine <-> l-carnitine + tetradecanoyl-coa (n-c14:0coa) | cytosol | - | Cpt1a or Cpt1c or Cpt1b | -
Carnitine O-Palmitoyltransferase | 2 proton + l-carnitine + 9e-tetradecenoyl coenzyme a <-> coenzyme a + tetradecanoylcarnitine | cytosol | - | Cpt1a or Cpt1c or Cpt1b | -
Production of Myristoylcarnitine | l-carnitine + tetradecanoyl-coa (n-c14:0coa) <-> coenzyme a + tetradecanoylcarnitine | cytosol | - | Cpt1b or Cpt1a or Cpt1c or Cpt2 | -
transport into the mitochondria (carnitine) | tetradecanoylcarnitine [cytosol] -> tetradecanoylcarnitine [mitochondrion] | several | - | Slc25a20 | -
Carnitine O-Palmitoyltransferase | l-carnitine + cis-7-tetradecenoyl-CoA <-> coenzyme a + tetradecenoylcarnitine(7) | cytosol | - | Cpt1a or Cpt1c or Cpt1b | -
Carnitine O-Palmitoyltransferase | l-carnitine + (5Z)-tetradecenoyl-CoA(4-) <-> coenzyme a + tetradecenoylcarnitine(9) | cytosol | - | Cpt1a or Cpt1c or Cpt1b | -
Carnitine O-Palmitoyltransferase | coenzyme a + Vaccenyl carnitine <-> l-carnitine + cis-vaccenoyl CoA | cytosol | - | Cpt1a or Cpt1c or Cpt1b | -
Carnitine O-Palmitoyltransferase | l-carnitine + (7Z)-octadecenoyl-CoA <-> coenzyme a + octadecenoylcarnitine(11) | cytosol | - | Cpt1a or Cpt1c or Cpt1b | -
Carnitine O-Palmitoyltransferase | coenzyme a + nonadecanoylcarnitine <-> l-carnitine + nonadecanoyl coenzyme a | cytosol | - | Cpt1a or Cpt1c or Cpt1b | -
Long-Chain-Fatty-Acid Coenzyme A Ligase | atp c10h12n5o13p3 + coenzyme a + nonadecanoic acid <-> amp c10h12n5o7p + diphosphate + nonadecanoyl coenzyme a | cytosol | - | Acsl4 or Acsbg1 or Acsl3 or Acsbg2 or Slc27a2 or Acsl1 or Acsl6 or Acsl5 | -
Palmitoyl Coenzyme A Hydrolase | h2o + nonadecanoyl coenzyme a -> proton + coenzyme a + nonadecanoic acid | cytosol | - | LOC100753222 or LOC100753824 or Acot7 or Baat or LOC100756541 or Them5 or Them4 or LOC100772859 or LOC100773433 or LOC118238884 | -
Very-Long-Chain 3-Oxoacyl Coenzyme A Synthase | proton + malonyl coa c24h33n7o19p3s + nonadecanoyl coenzyme a -> co2 + coenzyme a + 3-oxoheneicosanoyl coenzyme a | cytosol | - | Elovl5 or Elovl1 or Elovl4 or Elovl3 or Elovl7 or LOC100763438 or Elovl2 | -
Very-Long-Chain 3-Oxoacyl Coenzyme A Reductase | proton + nicotinamide adenine dinucleotide phosphate - reduced + 3-oxoheneicosanoyl coenzyme a -> nicotinamide adenine dinucleotide phosphate + 3-hydroxyheneicosanoyl coenzyme a | cytosol | - | Hsd17b12 | -
Very-Long-Chain (3R)-3-Hydroxyacyl Coenzyme A Dehydratase | 3-hydroxyheneicosanoyl coenzyme a -> h2o + (2e)-heneicosenoyl coenzyme a | cytosol | - | Hacd3 or Higd2a or Hacd1 or Hacd4 or Hacd2 | -
Very-Long-Chain Enoyl Coenzyme A Reductase | proton + nicotinamide adenine dinucleotide phosphate - reduced + (2e)-heneicosenoyl coenzyme a -> nicotinamide adenine dinucleotide phosphate + heneicosanoyl coenzyme a | cytosol | - | Tecr or Tecrl | -
Long-Chain-Fatty-Acid Coenzyme A Ligase | atp c10h12n5o13p3 + coenzyme a + heneicosanoic acid <-> amp c10h12n5o7p + diphosphate + heneicosanoyl coenzyme a | cytosol | - | Acsl4 or Acsbg1 or Acsl3 or Acsbg2 or Slc27a2 or Acsl1 or Acsl6 or Acsl5 | -
Palmitoyl Coenzyme A Hydrolase | h2o + heneicosanoyl coenzyme a -> proton + coenzyme a + heneicosanoic acid | cytosol | - | LOC100753222 or LOC100753824 or Acot7 or Baat or LOC100756541 or Them5 or Them4 or LOC100772859 or LOC100773433 or LOC118238884 | -
Carnitine O-Palmitoyltransferase | coenzyme a + heneicosanoylcarnitine <-> l-carnitine + heneicosanoyl coenzyme a | cytosol | - | Cpt1a or Cpt1c or Cpt1b | -
Carnitine O-Palmitoyltransferase | l-carnitine + 13z-eicosenoyl coenzyme a <-> coenzyme a + eicosenoylcarnitine(7) | cytosol | - | Cpt1a or Cpt1c or Cpt1b | -
Carnitine O-Palmitoyltransferase | l-carnitine + 11-cis-eicosenoyl-coa <-> coenzyme a + eicosenoylcarnitine(9) | cytosol | - | Cpt1a or Cpt1c or Cpt1b | -
Carnitine O-Palmitoyltransferase | l-carnitine + 9z-eicosenoyl coenzyme a <-> coenzyme a + eicosenoylcarnitine(11) | cytosol | - | Cpt1a or Cpt1c or Cpt1b | -
Carnitine O-Palmitoyltransferase | l-carnitine + 8z,11z-eicosadienoyl coenzyme a <-> coenzyme a + 8z,11z-eicosadienoylcarnitine | cytosol | - | Cpt1a or Cpt1c or Cpt1b | -
Carnitine O-Palmitoyltransferase | l-carnitine + 5z,8z,11z-eicosatrienoyl coenzyme a <-> coenzyme a + 5z,8z,11z-eicosatrienoylcarnitine | cytosol | - | Cpt1a or Cpt1c or Cpt1b | -
Carnitine O-Palmitoyltransferase | coenzyme a + docosanoylcarnitine <-> l-carnitine + docosanoyl coenzyme a | cytosol | - | Cpt1a or Cpt1c or Cpt1b | -
Carnitine O-Palmitoyltransferase | l-carnitine + Docosenoyl-CoA <-> coenzyme a + docosenoylcarnitine | cytosol | - | Cpt1a or Cpt1c or Cpt1b | -
Carnitine O-Palmitoyltransferase | l-carnitine + 11z-docosenoyl coenzyme a <-> coenzyme a + docosenoylcarnitine(11) | cytosol | - | Cpt1a or Cpt1c or Cpt1b | -
Carnitine O-Palmitoyltransferase | coenzyme a + octadecatrienoylcarnitine <-> l-carnitine + (9Z,12Z,15Z-Octadecatrienoyl) coenzyme A | cytosol | - | Cpt1a or Cpt1c or Cpt1b | -
Carnitine O-Palmitoyltransferase | l-carnitine + 11z,14z,17z-eicosatrienoyl coenzyme a <-> coenzyme a + 11z,14z,17z-eicosatrienoylcarnitine | cytosol | - | Cpt1a or Cpt1c or Cpt1b | -
Carnitine O-Palmitoyltransferase | l-carnitine + 13z,16z,19z-docosatrienoyl coenzyme a <-> coenzyme a + 13z,16z,19z-docosatrienoylcarnitine | cytosol | - | Cpt1a or Cpt1c or Cpt1b | -
Carnitine O-Palmitoyltransferase | l-carnitine + all-cis-10,13,16,19-docosatetraenoyl-coa <-> coenzyme a + 10z,13z,16z,19z-docosatetraenoylcarnitine | cytosol | - | Cpt1a or Cpt1c or Cpt1b | -
Carnitine O-Palmitoyltransferase | l-carnitine + cis,cis-11,14-eicosadienoyl-coa <-> coenzyme a + 11z,14z-eicosadienoylcarnitine | cytosol | - | Cpt1a or Cpt1c or Cpt1b | -
Carnitine O-Palmitoyltransferase | l-carnitine + 13z,16z-docosadienoyl coenzyme a <-> proton + coenzyme a + 13z,16z-docosadienoylcarnitine | cytosol | - | Cpt1a or Cpt1c or Cpt1b | -
Carnitine O-Palmitoyltransferase | l-carnitine + cis,cis,cis-10,13,16-docosatrienoyl-coa <-> coenzyme a + 10z,13z,16z-docosatrienoylcarnitine | cytosol | - | Cpt1a or Cpt1c or Cpt1b | -
carnitine fatty-acyl transferase | l-carnitine + heptadecanoyl coa <-> coenzyme a + heptadecanoyl carnitine | cytosol | - | Cpt1c or Cpt1b or Cpt1a | -
heptadecanoate transport into the mitochondria | heptadecanoyl carnitine [cytosol] -> heptadecanoyl carnitine [mitochondrion] | several | - | Slc25a20 | -
heptadecanoate transport into the mitochondria | coenzyme a + heptadecanoyl carnitine -> l-carnitine + heptadecanoyl coa | mitochondrion | - | Cpt2 | -
acyl-CoA dehydrogenase (n-C17:0) | flavin adenine dinucleotide oxidized + heptadecanoyl coa -> flavin adenine dinucleotide reduced + (2e)-heptadecenoyl-coa | mitochondrion | - | Acadm or Acadl or Acadvl or Acad9 | -
3-hydroxyacyl-CoA dehydratase (n-C17:0) | h2o + (2e)-heptadecenoyl-coa -> 3-hydroxyheptadecanoyl-coa | mitochondrion | - | Hadha | -
3-hydroxyacyl-CoA dehydrogenase (n-C17:0) | nicotinamide adenine dinucleotide + 3-hydroxyheptadecanoyl-coa -> proton + nicotinamide adenine dinucleotide - reduced + 3-oxoheptadecanoyl-coa | mitochondrion | - | Hsd17b10 or Hadha or Hadh | -
acetyl-CoA C-acyltransferase (n-C17:0) | coenzyme a + 3-oxoheptadecanoyl-coa -> acetyl-coa + pentadecanoyl coenzyme a | mitochondrion | - | Acaa2 or Hadhb | -
acyl-CoA dehydrogenase (n-C15:0) | flavin adenine dinucleotide oxidized + pentadecanoyl coenzyme a -> flavin adenine dinucleotide reduced + (2e)-pentadecenoyl coenzyme a | mitochondrion | - | Acadm or Acadl or Acadvl or Acad9 | -
3-hydroxyacyl-CoA dehydratase (n-C15:0) | h2o + (2e)-pentadecenoyl coenzyme a -> 3-hydroxypentadecanoyl coenzyme a | mitochondrion | - | Hadha | -
3-hydroxyacyl-CoA dehydrogenase (n-C15:0) | nicotinamide adenine dinucleotide + 3-hydroxypentadecanoyl coenzyme a -> proton + nicotinamide adenine dinucleotide - reduced + 3-oxoisopentadecanoyl-CoA(4-) | mitochondrion | - | Hadha or Hadh | -
acetyl-CoA C-acyltransferase (n-C15:0) | coenzyme a + 3-oxoisopentadecanoyl-CoA(4-) -> acetyl-coa + tridecanoyl coenzyme a | mitochondrion | - | Hadha or Hadhb or Acaa2 | -
acyl-CoA dehydrogenase (n-C13:0) | flavin adenine dinucleotide oxidized + tridecanoyl coenzyme a -> flavin adenine dinucleotide reduced + (2e)-tridecenoyl-coa | mitochondrion | - | Acadm or Acadl or Acadvl or Acad9 | -
3-hydroxyacyl-CoA dehydratase (n-C13:0) | h2o + (2e)-tridecenoyl-coa -> 3-hydroxytridecanoyl-coa | mitochondrion | - | Hadha or Echs1 | -
3-hydroxyacyl-CoA dehydrogenase (n-C13:0) | nicotinamide adenine dinucleotide + 3-hydroxytridecanoyl-coa -> proton + nicotinamide adenine dinucleotide - reduced + 3-oxotridecanoyl-coa | mitochondrion | - | Hsd17b10 or Hadha or Hadh | -
acetyl-CoA C-acyltransferase (n-C13:0) | coenzyme a + 3-oxotridecanoyl-coa -> acetyl-coa + undecanoyl coenzyme a | mitochondrion | - | Hadha or Hadhb or Acaa2 | -
acyl-CoA dehydrogenase (n-C11:0) | flavin adenine dinucleotide oxidized + undecanoyl coenzyme a -> flavin adenine dinucleotide reduced + (2e)-undecenoyl-coa | mitochondrion | - | Acadm or Acadl or Acadvl or Acad9 | -
3-hydroxyacyl-CoA dehydratase (n-C11:0) | h2o + (2e)-undecenoyl-coa -> 3-hydroxyundecanoyl-coa | mitochondrion | - | Hadha or Echs1 | -
3-hydroxyacyl-CoA dehydrogenase (n-C11:0) | nicotinamide adenine dinucleotide + 3-hydroxyundecanoyl-coa -> proton + nicotinamide adenine dinucleotide - reduced + 3-oxoundecanoyl-coa | mitochondrion | - | Hsd17b10 or Hadha or Hadh | -
acetyl-CoA C-acyltransferase (n-C11:0) | coenzyme a + 3-oxoundecanoyl-coa -> acetyl-coa + nonanoyl coenzyme a | mitochondrion | - | Acaa2 or Hadhb | -
acyl-CoA dehydrogenase (n-C9:0) | flavin adenine dinucleotide oxidized + nonanoyl coenzyme a -> flavin adenine dinucleotide reduced + (2e)-nonenoyl-coa | mitochondrion | - | Acadm or Acadl or Acadvl or Acad9 | -
3-hydroxyacyl-CoA dehydratase (n-C9:0) | h2o + (2e)-nonenoyl-coa -> (3R)-hydroxynonanoyl-CoA | mitochondrion | - | Hadha | -
3-hydroxyacyl-CoA dehydrogenase (n-C9:0) | nicotinamide adenine dinucleotide + (3R)-hydroxynonanoyl-CoA -> proton + nicotinamide adenine dinucleotide - reduced + 3-oxononanoyl-coa | mitochondrion | - | Hadha or Hadh | -
acetyl-CoA C-acyltransferase (n-C9:0) | coenzyme a + 3-oxononanoyl-coa -> acetyl-coa + heptanoyl coenzyme a | mitochondrion | - | Acaa2 or Hadhb | -
acyl-CoA dehydrogenase (n-C7:0) | flavin adenine dinucleotide oxidized + heptanoyl coenzyme a -> flavin adenine dinucleotide reduced + (2e)-heptenoyl-coa | mitochondrion | - | Acadm or Acadl or Acadvl or Acad9 | -
3-hydroxyacyl-CoA dehydratase (n-C7:0) | h2o + (2e)-heptenoyl-coa -> 3-hydroxyheptanoyl-coa | mitochondrion | - | Hadha | -
3-hydroxyacyl-CoA dehydrogenase (n-C7:0) | nicotinamide adenine dinucleotide + 3-hydroxyheptanoyl-coa -> proton + nicotinamide adenine dinucleotide - reduced + 3-oxoheptanoyl-coa | mitochondrion | - | Hadha or Hadh | -
acetyl-CoA C-acyltransferase (n-C7:0) | coenzyme a + 3-oxoheptanoyl-coa -> acetyl-coa + pentanoyl coenzyme a | mitochondrion | - | Acaa2 or Hadhb | -
acyl-CoA dehydrogenase (n-C5:0) | flavin adenine dinucleotide oxidized + pentanoyl coenzyme a -> flavin adenine dinucleotide reduced + (2e)-pentenoyl-coa | mitochondrion | - | Acadm or Acadl or Acadvl or Acad9 | -
3-hydroxyacyl-CoA dehydratase (n-C5:0) | h2o + (2e)-pentenoyl-coa -> (S)-3-hydroxypentanoyl-CoA | mitochondrion | - | Hadha | -
3-hydroxyacyl-CoA dehydrogenase (n-C5:0) | nicotinamide adenine dinucleotide + (S)-3-hydroxypentanoyl-CoA -> proton + nicotinamide adenine dinucleotide - reduced + 3-oxopentanoyl-coa | mitochondrion | - | Hadha or Hadh | -
acetyl-CoA C-acyltransferase (n-C5:0) | coenzyme a + 3-oxopentanoyl-coa -> acetyl-coa + propanoyl-coa | mitochondrion | - | Acaa2 or Hadhb | -
Enoyl Coenzyme A Hydratase | h2o + (2e)-heptadecenoyl-coa -> 3-hydroxyheptadecanoyl-coa | mitochondrion | - | Hadha or Echs1 | -
Beta oxidation of long chain fatty acid (odd chain) | h2o + coenzyme a + nicotinamide adenine dinucleotide + flavin adenine dinucleotide oxidized + heptadecanoyl coa -> acetyl-coa + proton + nicotinamide adenine dinucleotide - reduced + flavin adenine dinucleotide reduced + pentadecanoyl coenzyme a | mitochondrion | - | (Acadl or Acadvl or Acad9) and Hadha and Hadhb | -
Dehydrogenation of Heptadecanoyl Coa | flavin adenine dinucleotide oxidized + heptadecanoyl coa -> flavin adenine dinucleotide reduced + trans-2-heptadecenoyl-CoA(4-) | mitochondrion | - | Acadl | -
Hydrolysis of Heptadecenoyl Coa | h2o + trans-2-heptadecenoyl-CoA(4-) -> coenzyme a + proton + trans-delta-2-heptadecanoic acid | mitochondrion | - | LOC100753522 or Acot7 or LOC100761464 or Acot13 | -
carnitine O-palmitoyltransferase | l-carnitine + Lignoceroyl coenzyme A <-> coenzyme a + Tetracosanoyl-carnitine | cytosol | - | Cpt1c or Cpt1b or Cpt1a | -
transport into the mitochondria (carnitine) | Tetracosanoyl-carnitine [cytosol] -> Tetracosanoyl-carnitine [mitochondrion] | several | - | Slc25a20 | -
transport into the mitochondria (carnitine) | coenzyme a + Tetracosanoyl-carnitine -> l-carnitine + Lignoceroyl coenzyme A | mitochondrion | - | Cpt2 | -
RE0579 | h2o + Lignoceroyl coenzyme A <-> coenzyme a + proton + lignocerate; tetracosanoic acid | mitochondrion | - | LOC100772859 or Acot7 | -
carnitine O-palmitoyltransferase | l-carnitine + 6Z,9Z-octadecadienoyl-CoA <-> coenzyme a + linoelaidyl carnitine | cytosol | - | Cpt1b or Cpt1a or Cpt1c | -
transport into the mitochondria (carnitine) | linoelaidyl carnitine [cytosol] -> linoelaidyl carnitine [mitochondrion] | several | - | Slc25a20 | -
carnitine transferase | coenzyme a + linoelaidyl carnitine -> l-carnitine + 6Z,9Z-octadecadienoyl-CoA | mitochondrion | - | Cpt2 | -
acyl-CoA dehydrogenase (n-6,C18:2) | flavin adenine dinucleotide oxidized + 6Z,9Z-octadecadienoyl-CoA -> flavin adenine dinucleotide reduced + trans,trans,trans-2,9,12-octadecatrienoyl-coa | mitochondrion | - | Acadm or Acadl or Acadvl or Acad9 | -
3-hydroxyacyl-CoA dehydratase (n-6,C18:2) | h2o + trans,trans,trans-2,9,12-octadecatrienoyl-coa -> (3S)-3-Hydroxylinoleoyl-CoA | mitochondrion | - | Hadha | -
3-hydroxyacyl-CoA dehydrogenase (n-6,C18:2) | nicotinamide adenine dinucleotide + (3S)-3-Hydroxylinoleoyl-CoA -> proton + nicotinamide adenine dinucleotide - reduced + 3-oxo-(9E,12E)-octadecadienoyl-CoA | mitochondrion | - | Hsd17b10 or Hadha or Hadh | -
acetyl-CoA C-acyltransferase (n-6,C18:2) | coenzyme a + 3-oxo-(9E,12E)-octadecadienoyl-CoA -> acetyl-coa + trans7,10-hexadecadienoyl coenzyme a | mitochondrion | - | Acaa2 or Hadhb | -
acyl-CoA dehydrogenase (n-6,C16:2) | flavin adenine dinucleotide oxidized + trans7,10-hexadecadienoyl coenzyme a -> flavin adenine dinucleotide reduced + trans,trans,trans-2,7,10-hexadecatrienoyl-coa | mitochondrion | - | Acadm or Acadl or Acadvl or Acad9 | -
3-hydroxyacyl-CoA dehydratase (n-6,C16:2) | h2o + trans,trans,trans-2,7,10-hexadecatrienoyl-coa -> (S)-3-Hydroxy-7Z,10Z-Hexadecadienoyl-CoA | mitochondrion | - | Hadha | -
3-hydroxyacyl-CoA dehydrogenase (n-6,C16:2) | nicotinamide adenine dinucleotide + (S)-3-Hydroxy-7Z,10Z-Hexadecadienoyl-CoA -> proton + nicotinamide adenine dinucleotide - reduced + 3-Oxo-7Z,10Z-Hexadecadienoyl-CoA | mitochondrion | - | Hsd17b10 or Hadha or Hadh | -
acetyl-CoA C-acyltransferase (n-6,C16:2) | coenzyme a + 3-Oxo-7Z,10Z-Hexadecadienoyl-CoA -> acetyl-coa + trans5,8tetradecadienoyl coenzyme a | mitochondrion | - | Acaa2 or Hadhb | -
acyl-CoA dehydrogenase (n-6,C14:2) | flavin adenine dinucleotide oxidized + trans5,8tetradecadienoyl coenzyme a -> flavin adenine dinucleotide reduced + trans,trans,trans-2,5,8-tetradecatrienoyl-coa | mitochondrion | - | Acadm or Acadl or Acadvl or Acad9 | -
3-hydroxyacyl-CoA dehydratase (n-6,C14:2) | h2o + trans,trans,trans-2,5,8-tetradecatrienoyl-coa -> (S)-3-hydroxy-(5E,8E)-tetradecadienoyl-CoA | mitochondrion | - | Hadha | -
3-hydroxyacyl-CoA dehydrogenase (n-6,C14:2) | nicotinamide adenine dinucleotide + (S)-3-hydroxy-(5E,8E)-tetradecadienoyl-CoA -> proton + nicotinamide adenine dinucleotide - reduced + (S)-3-hydroxy-(5E,8E)-tetradecadienoyl-CoA | mitochondrion | - | Hsd17b10 or Hadha or Hadh | -
acetyl-CoA C-acyltransferase (n-6,C14:2) | coenzyme a + (S)-3-hydroxy-(5E,8E)-tetradecadienoyl-CoA -> acetyl-coa + trans 3,6 dodecadienoyl coenzyme a | mitochondrion | - | Acaa2 or Hadhb | -
Dodecenoyl-CoA isomerase (n-6,C12:2) | trans 3,6 dodecadienoyl coenzyme a <-> trans 2,6 dodecadienoyl coenzyme a | mitochondrion | - | Eci1 | -
3-hydroxyacyl-CoA dehydratase (n-6,C12:1) | h2o + trans 2,6 dodecadienoyl coenzyme a -> (3s)-3-hydroxydodec-cis-6-enoyl-coa | mitochondrion | - | Hadha | -
Hydrolysis of Trans7, 10-Hexadecadienoylcoa to 7Z, 10Z-Hexadecadienoic Acid | h2o + trans7,10-hexadecadienoyl coenzyme a -> coenzyme a + proton + 7z,10z-hexadecadienoic acid | mitochondrion | - | Acot13 | -
3-hydroxyacyl-CoA dehydrogenase (n-6,C18:2) | nicotinamide adenine dinucleotide + (3S)-3-Hydroxylinoleoyl-CoA -> proton + nicotinamide adenine dinucleotide - reduced + 3-oxolinoleoyl-coa; 3-oxo-(9z,12z)-9,12-octadecadienoyl coa | mitochondrion | - | Hadha | -
acetyl-CoA C-acyltransferase (n-6,C18:2) | coenzyme a + 3-oxolinoleoyl-coa; 3-oxo-(9z,12z)-9,12-octadecadienoyl coa -> acetyl-coa + cis,cis-palmito-7,10-dienoyl coenzyme a | mitochondrion | - | Acaa2 or Hadhb | -
Beta oxidation of fatty acid | h2o + coenzyme a + nicotinamide adenine dinucleotide + flavin adenine dinucleotide oxidized + cis,cis-palmito-7,10-dienoyl coenzyme a -> acetyl-coa + proton + nicotinamide adenine dinucleotide - reduced + flavin adenine dinucleotide reduced + cis,cis-myristo-5,8-dienoyl coenzyme a | mitochondrion | - | (Acadvl or Acadl) and Hadha and Hadhb | -

Subsystem: FATTY ACID METABOLISM